One subsystem of AGORA2 Lactobacillus paracasei LPC 37, a genome-scale metabolic model of Lactobacillus paracasei LPC 37, version 2.01: 15 reactions and 27 genes.
Reactions are grouped by the subsystem they have in other AGORA2 strains.

1. Phosphoacetylglucosamine Mutase, EC 5.4.2.3
   N-acetyl-D-glucosamine 6-phosphate(2-) <=> N-Acetyl-D-glucosamine 1-phosphate  (cytoplasm)
   Genes: LCALPC37_RS01375 or WP_003577427.1
   MetaNetX MNXR95250

2. UDP-N-Acetylglucosamine Diphosphorylase, EC 2.7.7.23
   N-Acetyl-D-glucosamine 1-phosphate + H+ + UTP => Diphosphate + UDP-N-acetyl-alpha-D-glucosamine(2-)  (cytoplasm)
   Genes: 1051656.3.643_5_4.peg
   MetaNetX MNXR105033

3. UDP-N-acetylglucosamine 2-epimerase, EC 5.1.3.14
   UDP-N-acetyl-alpha-D-glucosamine(2-) <=> UDP-N-acetyl-D-mannosamine  (cytoplasm)
   Genes: LCALPC37_RS01625 or WP_003607473.1
   MetaNetX MNXR55976

4. beta-1,4-N-acetylmannosaminyltransferase, EC 2.4.1.187
   UDP-N-acetyl-D-mannosamine + Undecaprenyl diphospho N-acetyl-glucosamine <=> N-Acetyl-beta-D-mannosaminyl-1,4-N-acetyl-D- glucosaminyldiphosphoundecaprenol + H+ + UDP  (cytoplasm)
   MetaNetX MNXR71097

5. UDP-N-acetyl-D-glucosamine 2-epimerase (Hydrolysis), EC 3.2.1.183, 5.1.3.14, 5.1.3.7
   H2O + UDP-N-acetyl-alpha-D-glucosamine(2-) <=> N-acetyl-D-mannosamine + H+ + UDP  (cytoplasm)
   Genes: LCALPC37_RS01625 or WP_003607473.1
   KEGG R00414; MetaNetX MNXR105025

6. N-Acetyl-D-Mannosamine Kinase, EC 2.7.1.60
   N-acetyl-D-mannosamine + ATP => N-acetyl-D-mannosamine 6-phosphate(2-) + ADP + H+  (cytoplasm)
   Genes: LCALPC37_RS04885 or WP_003589124.1
   Rhea 25256; KEGG R02705; MetaNetX MNXR95805

7. UDP-N-Acetylglucosamine 4-Epimerase, EC 5.1.3.7
   UDP-N-acetyl-alpha-D-glucosamine(2-) <=> UDP-N-acetyl-D-galactosamine(2-)  (cytoplasm)
   Genes: LCALPC37_RS02975 or LCALPC37_RS01600 or WP_016364962.1 or WP_003563715.1
   MetaNetX MNXR55978

8. UDP-N-acetylglucosamine 1-carboxyvinyltransferase (EC 2.5.1.7)
   Phosphoenolpyruvate + UDP-N-acetyl-alpha-D-glucosamine(2-) <=> phosphate + UDP-N-acetyl-3-O-(1-carboxyvinyl)-D-glucosamine  (cytoplasm)
   Genes: LCALPC37_RS11015 or WP_003567689.1
   MetaNetX MNXR55980

9. N-Acetylglucosamine-6-Phosphate Deacetylase, EC 3.5.1.25
   N-acetyl-D-glucosamine 6-phosphate(2-) + H2O => Acetate + D-Glucosamine 6-phosphate  (cytoplasm)
   Genes: LCALPC37_RS04210 or LCALPC37_RS01295 or WP_003575514.1 or WP_003577502.1
   Rhea 22939; KEGG R02059; MetaNetX MNXR95528

10. Glucosamine-6-Phosphate Deaminase, EC 3.5.99.6
   D-Glucosamine 6-phosphate + H2O => D-Fructose 6-phosphate + Ammonium  (cytoplasm)
   Genes: WP_003571992.1 or LCALPC37_RS05080
   Rhea 12175; KEGG R00765; MetaNetX MNXR99905

11. Glutamine-Fructose-6-Phosphate Transaminase, EC 2.6.1.16
   D-Fructose 6-phosphate + L-glutamine => D-Glucosamine 6-phosphate + L-glutamate  (cytoplasm)
   Genes: 1051656.3.1012.peg
   MetaNetX MNXR100107

12. Hexosaminidase, EC 3.2.1.52
   N,N-diacetylchitobiose + H2O <=> 2 N-acetyl-D-glucosamine  (cytoplasm)
   Genes: LCALPC37_RS03355 or LCALPC37_RS01315 or WP_003586601.1
   MetaNetX MNXR5635

13. UDPglucosamine 4-epimerase
   UDP-glucosamine <=> UDP-galactosamine  (cytoplasm)
   Genes: WP_016364962.1 or WP_003563715.1 or LCALPC37_RS01600 or LCALPC37_RS02975

14. Acetyl-CoA:N-acetylneuraminate 4-O-acetyltransferase
   Acetyl-CoA + N-acetylneuraminate <=> N-Acetyl-4-O-acetylneuraminate + CoA  (cytoplasm)
   Genes: WP_003581503.1 or WP_003569278.1

15. UDPgalactopyranose mutase, EC 5.4.99.9
   UDP-D-galactose(2-) => UDP-D-galacto-1,4-furanose  (cytoplasm)
   Genes: WP_003607227.1 or LCALPC37_RS06170
   MetaNetX MNXR55999

Subsystem: Aminosugar metabolism